860.14 (emmamglass/ProbioticsAndWomensHealth): Glycerophospholipid metabolism
Organism: Fusobacterium periodonticum
16 reactions and 16 genes.
The model file names no subsystems; reactions are grouped by the subsystem or pathway that their identifiers have in BiGG, VMH, KEGG or MetaCyc, so a group may be only a fragment of its pathway.
The model names genes by KEGG entries, such as fpd:CTM68_02195. These are probably homologs, not this organism's own genes.

- 1,2-diacyl-sn-glycerol 3-phosphate + CTP <=> PPi + CDP-diacylglycerol in the cytosol. CTP:phosphatidate cytidyltransferase (EC 2.7.7.41), encoded by fpd:CTM68_02195 or fpd:CTM68_01065.
- Glycerol-3-phosphate + CDP-diacylglycerol <=> Phosphatidylglycerophosphate + CMP + H+ in the cytosol. CDPdiacylglycerol:sn-glycerol-3-phosphate 3-phosphatidyltransferase (EC 2.7.8.5), encoded by fpd:CTM68_03625 or fpei:C4N17_06690.
- H2O + Phosphatidylglycerophosphate <=> Phosphate + Phosphatidylglycerol in the cytosol. Phosphatidylglycerophosphate phosphohydrolase (EC 3.1.3.27), encoded by fpd:CTM68_09045.
- 2 Phosphatidylglycerol <=> Cardiolipin + Glycerol in the cytosol. cardiolipin synthase (EC 2.7.8.-), encoded by fpd:CTM68_03070.
- L-1-Lysophosphatidylethanolamine + H2O <=> Glycerophosphoethanolamine + Carboxylic acid + H+ in the cytosol. L-2-Lysophosphatidylethanolamine aldehydohydrolase (EC 3.1.1.5), encoded by aym:YM304_37040.
- L-2-Lysophosphatidylethanolamine + H2O <=> Carboxylic acid + H+ + Glycerophosphoethanolamine in the cytosol. 1-Acyl-sn-glycero-3-phosphoethanolamine aldehydohydrolase (EC 3.1.1.5), encoded by aym:YM304_37040.
- 2-Lysolecithin + H2O <=> Carboxylic acid + H+ + Glycerophosphocholine in the cytosol. 2-Lysophosphatidylcholine Acylhydrolase (EC 3.1.1.5), encoded by aym:YM304_37040.
- 3-Lysolecithin + H2O <=> Glycerophosphocholine + Fatty acid + H+ in the cytosol. 2-Acyl-sn-glycero-3-phosphocholine acylhydrolase (EC 3.1.1.5), encoded by aym:YM304_37040.
- H2O + Glycerophosphocholine => Choline + H+ + Glycerol-3-phosphate in the cytosol. Sn-Glycero-3-Phosphocholine Glycerophosphohydrolase (EC 3.1.4.2, 3.1.4.46), encoded by fpd:CTM68_09495.
- NAD + Glycerol-3-phosphate <=> NADH + H+ + Glycerone-phosphate in the cytosol. 1.1.1.8-RXN (EC 1.1.1.94), encoded by fpd:CTM68_03490.
- NADP + Glycerol-3-phosphate <=> NADPH + H+ + Glycerone-phosphate in the cytosol. Glycerol-3-Phosphate Dehydrogenase (Nad(P)+)-(Nadp) (EC 1.1.1.94), encoded by fpd:CTM68_03490.
- FAD + Glycerol-3-phosphate <=> Glycerone-phosphate + FADH2 in the cytosol. RXN-6841 (EC 1.1.5.3, 1.1.99.5), encoded by fpd:CTM68_03165.
- CTP + Glycerol-3-phosphate <=> PPi + CDPglycerol in the cytosol. CTP:sn-glycerol-3-phosphate cytidylyltransferase (EC 2.7.7.39), no gene assigned.
- H2O + Glycerophosphoethanolamine => H+ + Glycerol-3-phosphate + Aminoethanol in the cytosol. Glycerophosphodiester phosphodiesterase (Glycerophosphoethanolamine) (EC 3.1.4.2, 3.1.4.46), encoded by fpd:CTM68_09495.
- Aminoethanol => Acetaldehyde + NH3 in the cytosol. Ethanolamine Ammonia-Lyase (Acetaldehyde-Forming) (EC 4.3.1.7), encoded by fpd:CTM68_02855 or fpd:CTM68_02860 or fpd:CTM68_02850.
- H+ + ps_BS <=> Phosphatidylethanolamine + CO2 in the cytosol. Phsophatidyl-L-serine carboxy-lyase (EC 4.1.1.65), encoded by fpd:CTM68_07930 or lbj:LBJ_1632 or lbi:LEPBI_I2554.